One subsystem of Lactobacillus rhamnosus LR231 (Tjmoutinho/Lactobacillus), a genome-scale metabolic model of Lacticaseibacillus rhamnosus: 14 reactions and 4 genes.
The model file names no subsystems; reactions are grouped by the subsystem or pathway that their identifiers have in BiGG, VMH, KEGG or MetaCyc, so a group may be only a fragment of its pathway.

1. L-Glutamate:tRNA(Glu) ligase (AMP-forming), EC 6.1.1.17, 6.1.1.24
   ATP + L-Glutamate + tRNA-Glu => PPi + AMP + H+ + L-Glutamyl-tRNA-Glu  (cytosol)
   Genes: 1408205_._4_._peg_._2046

2. Coproporphyrinogen:oxygen oxidoreductase(decarboxylating), EC 1.3.3.3
   O2 + 2 H+ + CoproporphyrinogenIII <=> 2 H2O + 2 CO2 + ProtoporphyrinogenIX  (cytosol)
   Genes: 1408205_._4_._peg_._1378 or 1408205_._4_._peg_._1379

3. protoheme ferro-lyase (protoporphyrin-forming), EC 4.99.1.1
   Protoporphyrin + Fe2+ <=> Heme + 2 H+  (cytosol)
   Genes: 1408205_._4_._peg_._1738

4. ATP:cobinamide Cobeta-adenosyltransferase, EC 2.5.1.17
   ATP + H+ + Cobinamide => Triphosphate + Adenosyl cobinamide  (cytosol)

5. Adenosyl cobinamide kinase, EC 2.7.1.156
   ATP + Adenosyl cobinamide => ADP + H+ + Adenosyl cobinamide phosphate  (cytosol)

6. Adenosyl cobinamide phosphate guanyltransferase, EC 2.7.7.62
   GTP + Adenosyl cobinamide phosphate => PPi + H+ + Adenosylcobinamide-GDP  (cytosol)

7. Adenosylcobalamin 5'-phosphate synthase, EC 2.7.8.26
   alpha-Ribazole + Adenosylcobinamide-GDP => H+ + GMP + Calomide  (cytosol)

8. Uroporphyrinogen-III carboxy-lyase, EC 4.1.1.37
   4 CO2 + CoproporphyrinogenIII => 4 H+ + UroporphyrinogenIII  (cytosol)

9. S-Adenosyl-L-methionine:uroporphyrin-III C-methyltransferase, EC 2.1.1.107
   2 S-Adenosyl-L-methionine + UroporphyrinogenIII => 2 S-Adenosyl-homocysteine + H+ + Precorrin 2  (cytosol)

10. S-Adenosyl-L-methionine:uroporphyrin-III C-methyltransferase, EC 1.3.1.76
   NAD + Precorrin 2 => NADH + 2 H+ + Sirohydrochlorin  (cytosol)

11. S-Adenosyl-L-methionine:uroporphyrin-III C-methyltransferase, EC 4.99.1.4
   Sirohydrochlorin + Fe2+ => 2 H+ + Siroheme  (cytosol)

12. Protoporphyrinogen-IX:oxygen oxidoreductase, EC 1.3.3.4
   6 H2O + 2 Protoporphyrin => 3 O2 + 2 ProtoporphyrinogenIX  (cytosol)

13. Nicotinate-nucleotide:dimethylbenzimidazole phospho-D-ribosyltransferase, EC 2.4.2.21
   Nicotinate ribonucleotide + Dimethylbenzimidazole => H+ + Niacin + alpha-Ribazole 5'-phosphate  (cytosol)

14. alpha-ribazole 5-phosphate phosphatase, EC 3.1.3.73
   H2O + alpha-Ribazole 5'-phosphate => Phosphate + alpha-Ribazole  (cytosol)

Genes: 1408205_._4_._peg_._2046, 1408205_._4_._peg_._1378, 1408205_._4_._peg_._1379, 1408205_._4_._peg_._1738

Subsystem: Porphyrin and chlorophyll metabolism